One subsystem of Putida_base (Unsaif/metabolic_modelling_advancements), a genome-scale metabolic model of an organism or community that the file does not name: 9 reactions and 14 genes.
The model file names no subsystems; reactions are grouped by the subsystem or pathway that their identifiers have in BiGG, VMH, KEGG or MetaCyc, so a group may be only a fragment of its pathway.

1. Acetyl-CoA synthetase, EC 6.2.1.1
   Acetate + ATP + Coenzyme A -> Acetyl-CoA + AMP + Diphosphate  (cytosol)
   Genes: NP_745215.1 or NP_746598.2 or NP_746811.1

2. Phosphotransacetylase, EC 2.3.1.8
   Acetyl-CoA + Phosphate <-> Acetyl phosphate + Coenzyme A  (cytosol)
   Genes: NP_742935.1

3. Succinyl-CoA:acetate CoA transferase, EC 2.8.3.18
   Acetate + Succinyl-CoA <-> Acetyl-CoA + Succinate  (cytosol)
   Genes: NP_742324.1

4. Aldose reductase (acetol)
   Acetol + H+ + Nicotinamide adenine dinucleotide phosphate - reduced -> (S)-Propane-1,2-diol + Nicotinamide adenine dinucleotide phosphate  (cytosol)

5. D-Lactaldehyde NAD+ oxidoreductase (glutathione-formylating)
   Reduced glutathione + D-Lactaldehyde + Nicotinamide adenine dinucleotide <-> H+ + (R)-S-Lactoylglutathione + Nicotinamide adenine dinucleotide - reduced  (cytosol)
   Genes: NP_743773.1 or NP_746100.1

6. D-lactate dehydrogenase, EC 1.1.1.28
   D-Lactate + Nicotinamide adenine dinucleotide <-> H+ + Nicotinamide adenine dinucleotide - reduced + Pyruvate  (cytosol)
   Genes: NP_743806.1

7. Oxaloacetate decarboxylase, EC 4.1.1.3
   H+ + Oxaloacetate -> CO2 + Pyruvate  (cytosol)
   Genes: NP_747447.1

8. Alcohol dehydrogenase  reverse rxn  acetaldehyde   ethanol, EC 1.1.1.71
   Acetaldehyde + H+ + Nicotinamide adenine dinucleotide - reduced -> Ethanol + Nicotinamide adenine dinucleotide  (cytosol)
   Genes: NP_744199.1 or NP_745969.1

9. Alcohol dehydrogenase (ethanol), EC 1.1.1.71
   Ethanol + Nicotinamide adenine dinucleotide <-> Acetaldehyde + H+ + Nicotinamide adenine dinucleotide - reduced  (cytosol)
   Genes: NP_743773.1 or NP_744199.1 or NP_744826.1 or NP_744947.1 or NP_746866.1

Subsystem: Pyruvate metabolism